ModelinRefCondition_ribflv_c (bgoli/cbmpy-dev): Inorganic Ion Transport and Metabolism
Organism: an organism or community that the file does not name
11 reactions.
The model file names no subsystems; reactions are grouped by the subsystem or pathway that their identifiers have in BiGG, VMH, KEGG or MetaCyc, so a group may be only a fragment of its pathway.

1. iron (II) transport via ABC system (periplasm)
   ATP [cytosol] + H2O [cytosol] + Fe2+ [periplasm] -> ADP [cytosol] + H+ [cytosol] + Phosphate [cytosol] + Fe2+ [cytosol]

2. Cobalt (Co+2) ABC transporter (periplasm)
   ATP [cytosol] + H2O [cytosol] + Co2+ [cytosol] -> ADP [cytosol] + H+ [cytosol] + Phosphate [cytosol] + Co2+ [periplasm]

3. sulfate transport via ABC system (periplasm), EC 3.6.3.25
   ATP [cytosol] + H2O [cytosol] + Sulfate [periplasm] -> ADP [cytosol] + H+ [cytosol] + Phosphate [cytosol] + Sulfate [cytosol]

4. sodium transport out via proton antiport (cytoplasm to periplasm)
   H+ [periplasm] + Sodium [cytosol] <-> H+ [cytosol] + Sodium [periplasm]

5. phosphate transport via ABC system (uptake, periplasm), EC 3.6.3.27
   ATP [cytosol] + H2O [cytosol] + Phosphate [periplasm] -> ADP [cytosol] + H+ [cytosol] + 2 Phosphate [cytosol]

6. ammonia ireversible transport (periplasm)
   H+ [periplasm] + Ammonium [periplasm] -> H+ [cytosol] + Ammonium [cytosol]

7. calcium (Ca+2) transport out via proton antiport (periplasm)
   H+ [periplasm] + Calcium [cytosol] -> H+ [cytosol] + Calcium [periplasm]

8. magnesium (+2) transport in via P-type Atpase
   ATP [cytosol] + H2O [cytosol] + magnesium [periplasm] -> ADP [cytosol] + H+ [cytosol] + Phosphate [cytosol] + magnesium [cytosol]

9. molybdate transport via ABC system (periplasm), EC 3.6.3.29
   ATP [cytosol] + H2O [cytosol] + Molybdate [periplasm] -> ADP [cytosol] + H+ [cytosol] + Phosphate [cytosol] + Molybdate [cytosol]

10. Zinc (Zn+2) ABC transporter (periplasm), EC 3.6.3.5
   ATP [cytosol] + H2O [cytosol] + Zinc [cytosol] -> ADP [cytosol] + H+ [cytosol] + Phosphate [cytosol] + Zinc [periplasm]

11. zinc (Zn+2) transport via ABC system (periplasm), EC 3.6.3.5
   ATP [cytosol] + H2O [cytosol] + Zinc [periplasm] -> ADP [cytosol] + H+ [cytosol] + Phosphate [cytosol] + Zinc [cytosol]